Lactobacillus plantarum strain Nizo2889 (Tjmoutinho/Lactobacillus): D-Glutamine and D-glutamate metabolism
Organism: Lactiplantibacillus plantarum
3 reactions and 3 genes.
The model file names no subsystems; reactions are grouped by the subsystem or pathway that their identifiers have in BiGG, VMH, KEGG or MetaCyc, so a group may be only a fragment of its pathway.

- L-Glutamate ⇌ D-Glutamate in the cytosol. glutamate racemase (EC 5.1.1.3), encoded by 1590_._221_._peg_._1501 or 1590_._221_._peg_._996.
- ATP + D-Glutamate + UDP-N-acetylmuramoyl-L-alanine → ADP + Phosphate + H+ + UDP-N-acetylmuramoyl-L-alanyl-D-glutamate in the cytosol. UDP-N-acetylmuramoyl-L-alanine:D-glutamate ligase(ADP-forming) (EC 6.3.2.9), encoded by 1590_._221_._peg_._986.
- ATP + L-Alanine + UDP-MurNAc → ADP + Phosphate + H+ + UDP-N-acetylmuramoyl-L-alanine in the cytosol. UDP-N-acetylmuramate:L-alanine ligase (ADP-forming) (EC 6.3.2.8), no gene assigned.

Genes: 1590_._221_._peg_._986, 1590_._221_._peg_._1501, 1590_._221_._peg_._996